Glycerophospholipid metabolism in Homo sapiens
Subsystem of blankName (saracardoso/Metabolic_Models), a genome-scale metabolic model of Homo sapiens. It holds 94 reactions and 109 genes.

1. MAR00448, EC 2.7.1.30
   ATP + glycerol -> ADP + H+ + sn-glycerol-3-phosphate  (mitochondria)
   Genes: GK5 or GK2 or GK or GK3
   Evidence: PMID 6316940

2. MAR00579, EC 2.3.1.15
   sn-glycerol-3-phosphate + acyl-CoA pool -> CoA + 1-acylglycerol-3P pool  (mitochondria)
   Genes: GPAM or GPAT3 or GPAT4 or GPAT2
   Evidence: PMID 12573444, 17170135, 17389595

3. MAR00580, EC 2.3.1.51
   1-acylglycerol-3P pool + acyl-CoA pool -> CoA + phosphatidate-CL pool  (mitochondria)
   Genes: ABHD5 or AGPAT4 or MBOAT2 or AGPAT5 or AGPAT3 or AGPAT2 or MBOAT1 or LCLAT1 or AGPAT1
   Evidence: PMID 16620771

4. MAR00581, EC 2.7.7.41
   CTP + H+ + phosphatidate-CL pool -> CDP-diacylglycerol-CL pool + PPi  (mitochondria)
   Genes: CDS2 or CDS1
   Evidence: PMID 1330695, 9115637

5. MAR00582, EC 2.7.8.5
   CDP-diacylglycerol-CL pool + sn-glycerol-3-phosphate -> CMP + H+ + PGP-CL pool  (mitochondria)
   Genes: PGS1
   Evidence: PMID 10799718, 12531542, 566612

6. MAR00584, EC 3.1.3.27
   H2O + PGP-CL pool -> PG-CL pool + Pi  (mitochondria)
   Evidence: PMID 10799718, 12531542, 566612

7. MAR00586, EC 2.7.8.-
   CDP-diacylglycerol-CL pool + PG-CL pool -> CL pool + CMP + H+  (mitochondria)
   Genes: CRLS1
   Evidence: PMID 10799718, 12531542, 1550861, 566612, 7833797

8. MAR00481, EC 1.1.1.8
   DHAP + H+ + NADH -> NAD+ + sn-glycerol-3-phosphate  (peroxisome)
   Genes: GPD1L or GPD1
   Evidence: PMID 17045662, 7772607 Closed in the default model.

9. MAR00589, EC 2.3.1.51
   1-acylglycerol-3P pool + acyl-CoA pool -> CoA + phosphatidate-LD-PC pool  (cytosol)
   Genes: ABHD5 or AGPAT4 or MBOAT2 or AGPAT5 or AGPAT3 or AGPAT2 or MBOAT1 or LCLAT1 or AGPAT1
   Evidence: PMID 16620771 Closed in the default model.

10. MAR00597, EC 3.1.3.4
   H2O + phosphatidate-LD-PC pool -> 1,2-diacylglycerol-LD-PC pool + Pi  (cytosol)
   Genes: PLPP1 or LPIN2 or PLPPR2 or PLPPR4 or PLPPR3 or LPIN3 or LPIN1 or PLPP2 or PLPP5 or PLPP3 or PLPP4
   Evidence: PMID 8403799, 9370313 Closed in the default model.

11. MAR00625, EC 2.7.8.2
   1,2-diacylglycerol-LD-PC pool + CDP-choline -> CMP + H+ + PC-LD pool  (cytosol)
   Genes: CHPT1 or CEPT1
   Evidence: PMID 3029085, 6295501

12. MAR00623, EC 2.7.8.29
   PC-LD pool + serine -> choline + PS-LD pool  (cytosol)
   Genes: PTDSS1
   Evidence: PMID 10718344, 10600531

13. MAR00636, EC 2.7.1.32
   ATP + choline -> ADP + H+ + phosphocholine  (cytosol)
   Genes: CHKB or CHKA
   Evidence: PMID 11964179, 1618328, 199433, 9370318 Closed in the default model.

14. MAR00638, EC 2.7.7.15
   CTP + H+ + phosphocholine -> CDP-choline + PPi  (cytosol)
   Genes: PCYT1B or PCYT1A
   Evidence: PMID 10480912, 2557076, 8385107, 9593753

15. MAR00468, EC 2.7.8.2
   1,2-diacylglycerol-bile-PC pool + CDP-choline -> bile-PC pool + CMP + H+  (cytosol)
   Genes: CHPT1 or CEPT1
   Evidence: PMID 3029085, 6295501

16. MAR08424, EC 3.1.3.75
   H2O + phosphocholine -> choline + Pi  (cytosol)
   Genes: PHOSPHO1 Closed in the default model.

17. MAR00640, EC 2.3.1.6
   acetyl-CoA + choline -> acetylcholine + CoA  (cytosol)
   Genes: CHAT Closed in the default model.

18. MAR00641, EC 3.1.1.7, 3.1.1.8
   acetylcholine + H2O -> acetate + choline + H+  (cytosol)
   Genes: ACHE or BCHE Closed in the default model.

19. MAR00627, EC 4.1.1.65
   H+ + PS-LD pool -> CO2 + PE-LD pool  (cytosol)
   Genes: PISD

20. MAR00622, EC 2.7.8.29
   PE-LD pool + serine -> ethanolamine + PS-LD pool  (cytosol)
   Genes: PTDSS2
   Evidence: PMID 15052332 Closed in the default model.

21. MAR00647, EC 4.3.1.7
   ethanolamine -> acetaldehyde + H+ + NH3  (cytosol) Closed in the default model.

22. MAR00648, EC 2.7.1.82
   ATP + ethanolamine -> ADP + ethanolamine-phosphate + H+  (cytosol)
   Genes: CHKB or CHKA or ETNK1 or ETNK2
   Evidence: PMID 216713, 9370318 Closed in the default model.

23. MAR00649, EC 3.1.3.75
   ethanolamine-phosphate + H2O -> ethanolamine + Pi  (cytosol)
   Genes: PHOSPHO1
   Evidence: PMID 14983068 Closed in the default model.

24. MAR00651, EC 2.7.7.14
   CTP + ethanolamine-phosphate + H+ -> CDP-ethanolamine + PPi  (cytosol)
   Genes: PCYT2
   Evidence: PMID 8385107

25. MAR00614, EC 2.7.8.1
   1,2-diacylglycerol-LD-PE pool + CDP-ethanolamine -> CMP + H+ + PE-LD pool  (cytosol)
   Genes: CEPT1 or SELENOI
   Evidence: PMID 17132865

26. MAR00642, EC 3.1.4.4
   H2O + PE-LD pool -> ethanolamine + H+ + phosphatidate-LD-PE pool  (cytosol)
   Genes: PLD1 or PLD3 or PLD2 or PLD4
   Evidence: PMID 1869526 Closed in the default model.

27. MAR00598, EC 3.1.3.4
   H2O + phosphatidate-LD-PE pool -> 1,2-diacylglycerol-LD-PE pool + Pi  (cytosol)
   Genes: PLPP1 or LPIN2 or PLPPR2 or PLPPR4 or PLPPR3 or LPIN3 or LPIN1 or PLPP2 or PLPP5 or PLPP3 or PLPP4
   Evidence: PMID 8403799, 9370313

28. MAR00643, EC 3.1.1.4
   H2O + PE-LD pool -> 1-acyl-PE pool + H+ + fatty acid pool  (cytosol)
   Genes: PLA2G10 or PLA2G3 or PLA2G4C or PLA2G4A or PLA2G2D or PLA2G12A or PLA2G5 or PLA2G12B or PLA2G2F or PLA2G4D or PLB1 or PLA2G4F or JMJD7-PLA2G4B or PLA2G1B or PLAAT3 or PLA2G6 or PLA2G2C or PLA2G4E or PLA2G2A or PLA2G2E or PLA2G4B

29. MAR00644, EC 2.3.1.23
   1-acyl-PE pool + acyl-CoA pool -> CoA + PE-LD pool  (cytosol)
   Genes: LPCAT2 or LPCAT3 or LPCAT1 or LPCAT4 Closed in the default model.

30. MAR00653, EC 2.1.1.17
   PE-LD pool + SAM -> H+ + PE-NME-LD pool + SAH  (cytosol)
   Genes: PEMT Closed in the default model.

31. MAR00654, EC 2.1.1.17
   PE-NME-LD pool + SAM -> H+ + PPE-NME2-LD pool + SAH  (cytosol)
   Genes: PEMT
   Evidence: PMID 12431977 Closed in the default model.

32. MAR00657, EC 2.1.1.17
   PPE-NME2-LD pool + SAM -> H+ + PC-LD pool + SAH  (cytosol)
   Genes: PEMT
   Evidence: PMID 12431977 Closed in the default model.

33. MAR00629, EC 3.1.4.4
   H2O + PC-LD pool -> choline + H+ + phosphatidate-LD-PC pool  (cytosol)
   Genes: PLD1 or PLD3 or PLD2 or PLD4 or PLD6
   Evidence: PMID 10425394, 10818442, 1869526 Closed in the default model.

34. MAR00630, EC 3.1.1.4
   H2O + PC-LD pool -> 2-lysolecithin pool + H+ + fatty acid pool  (cytosol)
   Genes: PLA2G10 or PLA2G3 or PLA2G4C or PLA2G4A or PLA2G2D or PLA2G12A or PLA2G5 or PLA2G12B or PLA2G2F or PLA2G4D or PLB1 or PLA2G4F or JMJD7-PLA2G4B or PLA2G1B or PLAAT3 or PLA2G6 or PLA2G2C or PLA2G4E or PLA2G2A or PLA2G2E or PLA2G4B
   Evidence: PMID 11275266, 14744027, 7356635 Closed in the default model.

35. MAR00632, EC 2.3.1.23
   2-lysolecithin pool + acyl-CoA pool -> CoA + PC-LD pool  (cytosol)
   Genes: LPCAT2 or LPCAT3 or LPCAT1 or LPCAT4

36. MAR00634, EC 2.3.1.43
   cholesterol + PC-LD pool -> 2-lysolecithin pool + cholesterol-ester pool  (cytosol)
   Genes: LCAT
   Evidence: PMID 4335615, 4340992, 9829992 Closed in the default model.

37. MAR00633, EC 3.1.1.5
   2-lysolecithin pool + H2O -> H+ + sn-glycerol-3-PC + fatty acid pool  (cytosol)
   Genes: LYPLA2 or PNPLA6 or PLA2G15 or LGALS13 or CLC or PLA2G4A or LYPLA1 or PNPLA7 or PNPLA8 or PLB1 or ASPG or CLCF1 Closed in the default model.

38. MAR00635, EC 3.1.4.2
   H2O + sn-glycerol-3-PC -> choline + H+ + sn-glycerol-3-phosphate  (cytosol)
   Genes: GPCPD1

39. MAR00483, EC 1.1.5.3
   sn-glycerol-3-phosphate [cytosol] + ubiquinone [mitochondria] -> DHAP [cytosol] + ubiquinol [mitochondria]
   Genes: GPD2
   Evidence: PMID 11955283, 2115809, 2923620, 3338458, 340460, 8401296, 8549872, 8579375, 9171333, 9244403, 9559543 Closed in the default model.

40. MAR00478, EC 1.1.1.94
   DHAP + H+ + NADPH -> NADP+ + sn-glycerol-3-phosphate  (cytosol)
   Genes: GPD1
   Evidence: PMID 16460752 Closed in the default model.

41. MAR00482, EC 1.1.5.3
   FAD + sn-glycerol-3-phosphate -> DHAP + FADH2  (cytosol)
   Genes: GPD2

42. MAR00479, EC 1.1.1.8
   DHAP + H+ + NADH -> NAD+ + sn-glycerol-3-phosphate  (cytosol)
   Genes: GPD1L or GPD1
   Evidence: PMID 17045662, 7772607 Closed in the default model.

43. Phosphatidyl-CMP: Glycerophosphate Phosphatidyltransferase (MAR01615), EC 2.7.8.11
   sn-glycerol-3-phosphate + CDP-diacylglycerol-CL pool -> CMP + H+ + PGP-CL pool  (cytosol)
   Genes: PGS1
   Evidence: PMID 10799718

44. Phosphatidylglycerol Phosphate Phosphatase (Homo Sapiens) (MAR01612), EC 3.1.3.27
   H2O + PGP-CL pool -> Pi + PG-CL pool  (cytosol)
   Genes: PTPMT1
   Evidence: PMID 10799718

45. Cardiolipin Synthase (Homo Sapiens) (MAR00129), EC 2.3.1.21
   PG-CL pool + CDP-diacylglycerol-CL pool -> CL pool + CMP + H+  (cytosol)
   Genes: CRLS1
   Evidence: PMID 10799718

46. MAR09805, EC 3.1.4.38
   H2O + sn-glycerol-3-PC -> glycerol + H+ + phosphocholine  (cytosol)
   Genes: ENPP6 Closed in the default model.

47. MAR00450, EC 2.7.1.30
   ATP + glycerol -> ADP + H+ + sn-glycerol-3-phosphate  (cytosol)
   Genes: GK5 or GK2 or GK or GK3
   Evidence: PMID 15845384, 6316940 Closed in the default model.

48. Glycerophosphocholine Phosphodiesterase (MAR09951), EC 3.1.4.2
   H2O + sn-glycerol-3-PC -> choline + H+ + Glycerol 2-Phosphate  (cytosol)
   Genes: GPCPD1
   Evidence: PMID 182119, 3829393

49. MAR07597
   alkyl-glycerone-3-phosphate + 2 H+ + NADPH + fatty acid pool -> 2-acyl-1-alkyl-sn-glycero-3-phosphate + H2O + NADP+  (cytosol)

50. MAR00645, EC 3.1.1.5
   1-acyl-PE pool + H2O -> H+ + sn-glycerol-3-PE + fatty acid pool  (cytosol)
   Genes: LYPLA2 or PNPLA6 or PLA2G15 or LGALS13 or CLC or PLA2G4A or LYPLA1 or PNPLA7 or PNPLA8 or PLB1 or ASPG or CLCF1

51. MAR00646, EC 3.1.4.2
   H2O + sn-glycerol-3-PE -> ethanolamine + H+ + sn-glycerol-3-phosphate  (cytosol)
   Genes: GPCPD1

52. MAR00615, EC 2.7.8.1
   1,2-diacylglycerol-LD-PS pool + CDP-ethanolamine -> CMP + H+ + PE-PS-LD pool  (cytosol)
   Genes: CEPT1 or SELENOI
   Evidence: PMID 17132865

53. MAR00616, EC 4.1.1.65
   CO2 + PE-PS-LD pool -> H+ + PS-LD pool  (cytosol)
   Genes: PISD
   Evidence: PMID 15052332, 6859873, 9211308

54. MAR00660, EC 3.1.4.4
   H2O + PS-LD pool -> H+ + phosphatidate-LD-PS pool + serine  (cytosol)
   Genes: PLD1 or PLD3 or PLD2 or PLD4
   Evidence: PMID 11182251 Closed in the default model.

55. MAR00599, EC 3.1.3.4
   H2O + phosphatidate-LD-PS pool -> 1,2-diacylglycerol-LD-PS pool + Pi  (cytosol)
   Genes: PLPP1 or LPIN2 or PLPPR2 or PLPPR4 or PLPPR3 or LPIN3 or LPIN1 or PLPP2 or PLPP5 or PLPP3 or PLPP4
   Evidence: PMID 8403799, 9370313

56. MAR04627, EC 2.1.1.103
   ethanolamine-phosphate + SAM -> H+ + N-methylethanolamine-phosphate + SAH  (cytosol)
   Genes: CYP27A1
   Evidence: PMID 2403362 Closed in the default model.

57. MAR04838, EC 2.1.1.103
   N-methylethanolamine-phosphate + SAM -> 2 H+ + phosphodimethylethanolamine + SAH  (cytosol)
   Genes: CYP27A1
   Evidence: PMID 2403362 Closed in the default model.

58. MAR04839, EC 2.1.1.103
   phosphodimethylethanolamine + SAM -> phosphocholine + SAH  (cytosol)
   Genes: CYP27A1
   Evidence: PMID 2403362 Closed in the default model.

59. MAR00590, EC 2.3.1.51
   1-acylglycerol-3P pool + acyl-CoA pool -> CoA + phosphatidate-LD-PE pool  (cytosol)
   Genes: ABHD5 or AGPAT4 or MBOAT2 or AGPAT5 or AGPAT3 or AGPAT2 or MBOAT1 or LCLAT1 or AGPAT1
   Evidence: PMID 16620771 Closed in the default model.

60. MAR00591, EC 2.3.1.51
   1-acylglycerol-3P pool + acyl-CoA pool -> CoA + phosphatidate-LD-PS pool  (cytosol)
   Genes: ABHD5 or AGPAT4 or MBOAT2 or AGPAT5 or AGPAT3 or AGPAT2 or MBOAT1 or LCLAT1 or AGPAT1
   Evidence: PMID 16620771

61. MAR00592, EC 2.3.1.51
   1-acylglycerol-3P pool + acyl-CoA pool -> CoA + phosphatidate-LD-PI pool  (cytosol)
   Genes: ABHD5 or AGPAT4 or MBOAT2 or AGPAT5 or AGPAT3 or AGPAT2 or MBOAT1 or LCLAT1 or AGPAT1
   Evidence: PMID 16620771

62. MAR00600, EC 3.1.3.4
   H2O + phosphatidate-LD-PI pool -> 1,2-diacylglycerol-LD-PI pool + Pi  (cytosol)
   Genes: PLPP1 or LPIN2 or PLPPR2 or PLPPR4 or PLPPR3 or LPIN3 or LPIN1 or PLPP2 or PLPP5 or PLPP3 or PLPP4
   Evidence: PMID 8403799, 9370313 Closed in the default model.

63. MAR00607, EC 2.7.7.41
   CDP-diacylglycerol-LD-PI pool + PPi <-> CTP + H+ + phosphatidate-LD-PI pool  (cytosol)
   Genes: CDS2 or CDS1
   Evidence: PMID 1330695, 9370329

64. Phosphatidate Cytidylyltransferase (MAR00121), EC 2.7.7.41
   CTP + H+ + phosphatidate-LD-PI pool -> CDP-diacylglycerol-LD-PI pool + PPi  (cytosol)
   Genes: CDS2 or CDS1 Closed in the default model.

65. MAR00610, EC 2.7.8.11
   CDP-diacylglycerol-LD-PI pool + inositol -> CMP + H+ + PI pool  (cytosol)
   Genes: CDIPT
   Evidence: PMID 9370331

66. MAR00593, EC 2.3.1.51
   1-acylglycerol-3P pool + acyl-CoA pool -> CoA + phosphatidate-LD-SM pool  (cytosol)
   Genes: ABHD5 or AGPAT4 or MBOAT2 or AGPAT5 or AGPAT3 or AGPAT2 or MBOAT1 or LCLAT1 or AGPAT1
   Evidence: PMID 16620771 Closed in the default model.

67. MAR00601, EC 3.1.3.4
   H2O + phosphatidate-LD-SM pool -> 1,2-diacylglycerol-LD-SM pool + Pi  (cytosol)
   Genes: PLPP1 or LPIN2 or PLPPR2 or PLPPR4 or PLPPR3 or LPIN3 or LPIN1 or PLPP2 or PLPP5 or PLPP3 or PLPP4
   Evidence: PMID 8403799, 9370313 Closed in the default model.

68. MAR00594, EC 2.3.1.51
   1-acylglycerol-3P-bile-PC pool + acyl-CoA-bile-PC pool -> CoA + phosphatidate-bile-PC pool  (cytosol)
   Genes: ABHD5 or AGPAT4 or MBOAT2 or AGPAT5 or AGPAT3 or AGPAT2 or MBOAT1 or LCLAT1 or AGPAT1
   Evidence: PMID 16620771

69. MAR00602, EC 3.1.3.4
   H2O + phosphatidate-bile-PC pool -> 1,2-diacylglycerol-bile-PC pool + Pi  (cytosol)
   Genes: PLPP1 or LPIN2 or PLPPR2 or PLPPR4 or PLPPR3 or LPIN3 or LPIN1 or PLPP2 or PLPP5 or PLPP3 or PLPP4
   Evidence: PMID 15258914, 17463059

70. MAR00613, EC 2.7.8.11
   CDP-diacylglycerol-LD-PI pool + inositol -> CMP + H+ + PI pool  (endoplasmic reticulum)
   Genes: CDIPT
   Evidence: PMID 9370331

71. MAR07591, EC 1.1.1.2
   NADP+ + 1-acylglycerol-3P pool <-> acylglycerone-phosphate + H+ + NADPH  (cytosol)
   Genes: AKR1A1
   Evidence: PMID 7669785

72. MAR07594, EC 2.5.1.26
   acylglycerone-phosphate + Hydroxy Alkyl Chain -> alkyl-glycerone-3-phosphate + H+ + fatty acid pool  (peroxisome)
   Genes: AGPS

73. MAR07612, EC 3.1.1.47
   2-acetyl-1-alkyl-sn-glycero-3-phosphocholine + H2O -> 1-organyl-2-lyso-sn-glycero-3-phosphocholine + acetate + H+  (extracellular)
   Genes: PLA2G7 Closed in the default model.

74. MAR07755, EC 2.7.1.29
   ATP + glycerone -> ADP + DHAP + H+  (extracellular)
   Genes: TKFC

75. MAR08362, EC 2.3.1.6
   acetylcholine + CoA -> acetyl-CoA + choline  (nucleus)
   Genes: CHAT Closed in the default model.

76. MAR08421, EC 3.1.1.7, 3.1.1.8
   acetylcholine + H2O -> acetate + choline + H+  (extracellular)
   Genes: ACHE or BCHE Closed in the default model.

77. MAR08519, EC 3.1.1.47
   2-acetyl-1-alkyl-sn-glycero-3-phosphocholine + H2O -> 1-alkyl-2-lysoglycerol-3-phosphocholine + acetate + H+  (extracellular)
   Genes: PLA2G7 Closed in the default model.

78. MAR08522
   1-radyl-2-acyl-sn-glycero-3-phosphocholine + H2O -> 1-alkyl-2-lysoglycerol-3-phosphocholine + H+ + fatty acid pool  (cytosol)

79. MAR08521
   1-alkyl-2-lysoglycerol-3-phosphocholine + acetyl-CoA -> 2-acetyl-1-alkyl-sn-glycero-3-phosphocholine + CoA  (cytosol)
   Genes: LPCAT2 or LPCAT1 or LPCAT4 Closed in the default model.

80. MAR07611, EC 3.1.1.47
   2-acetyl-1-alkyl-sn-glycero-3-phosphocholine + H2O -> 1-organyl-2-lyso-sn-glycero-3-phosphocholine + acetate + H+  (cytosol)
   Genes: PAFAH1B1 or PAFAH1B3 or PAFAH2 or ASPG or PAFAH1B2 Closed in the default model.

81. MAR07613, EC 2.3.1.67
   1-organyl-2-lyso-sn-glycero-3-phosphocholine + acetyl-CoA -> 2-acetyl-1-alkyl-sn-glycero-3-phosphocholine + CoA  (cytosol)
   Genes: LPCAT2 or LPCAT1 Closed in the default model.

82. MAR08518, EC 3.1.1.47
   2-acetyl-1-alkyl-sn-glycero-3-phosphocholine + H2O -> 1-alkyl-2-lysoglycerol-3-phosphocholine + acetate + H+  (cytosol)
   Genes: PAFAH1B1 or PAFAH1B3 or PAFAH2 or ASPG or PAFAH1B2 Closed in the default model.

83. RE3378C (MAR03824), EC 1.14.14.1
   1-alkyl-2-lysoglycerol-3-phosphocholine + H2O -> choline + H+ + 1-Alkyl-Sn-Glycerol 3-Phosphate  (cytosol) Closed in the default model.

84. RE3039C (MAR03382)
   acetyl-CoA + 1-Alkyl-Sn-Glycerol 3-Phosphate <-> CoA + 1-Alkyl-2-Acetyl-Sn-Glycerol 3-Phosphate  (cytosol)

85. Alkylacetylglycerophosphatase (MAR03383), EC 3.1.3.59
   H2O + 1-Alkyl-2-Acetyl-Sn-Glycerol 3-Phosphate <-> 1-alkyl-2-acetyl-sn-glycerol + Pi  (cytosol)
   Evidence: PMID 8786821

86. MAR08523, EC 3.1.4.4
   H2O + PC-LD pool -> choline + H+ + phosphatidate-LD-PC pool  (Golgi apparatus)
   Genes: PLD1 or PLD3 or PLD2 or PLD4 Closed in the default model.

87. Phosphatidate Cytidylyltransferase (MAR00122), EC 2.7.7.41
   CTP + H+ + phosphatidate-LD-PI pool -> PPi + CDP-diacylglycerol-LD-PI pool  (mitochondria)
   Genes: CDS2 or CDS1 Closed in the default model.

88. Diacylglycerol Phosphate Kinase (Homo Sapiens) (MAR00141), EC 2.7.1.107
   1,2-diacylglycerol-LD-TAG pool + ATP -> ADP + H+ + phosphatidate-LD-TAG pool  (nucleus)
   Genes: DGKZ or DGKI Closed in the default model.

89. Phosphatidylethanolamine N-Methyltransferase (MAR01606), EC 2.1.1.17
   PE-LD pool + 3 SAM -> 3 H+ + PC-LD pool + 3 SAH  (endoplasmic reticulum)
   Genes: PEMT
   Evidence: PMID 9989271 Closed in the default model.

90. MAR08525, EC 3.1.4.4
   H2O + PC-LD pool -> choline + H+ + phosphatidate-LD-PC pool  (endoplasmic reticulum)
   Genes: PLD1 or PLD3 or PLD2 or PLD4 Closed in the default model.

91. Phosphatidylserine Decarboxylase (MAR01658), EC 4.1.1.65
   H+ + PS-LD pool -> CO2 + PE-LD pool  (mitochondria)
   Genes: PISD
   Evidence: PMID 15052331, 9370338

92. Phosphatidylethanolamine N-Methyltransferase (MAR01603), EC 2.1.1.17
   PE-LD pool + 3 SAM -> 3 H+ + 3 SAH + PC-LD pool  (mitochondria)
   Genes: PEMT
   Evidence: PMID 9989271 Closed in the default model.

93. Choline Phosphatase (MAR01586), EC 3.1.4.4
   H2O + PC-LD pool -> choline + H+ + phosphatidate-LD-PC pool  (mitochondria)
   Genes: PLD1
   Evidence: PMID 11481335, 8530346 Closed in the default model.

94. Alcohol Dehydrogenase (NADP+) (MAR03354), EC 1.1.1.2
   alkyl-glycerone-3-phosphate + H+ + NADPH -> NADP+ + 1-Alkyl-Sn-Glycerol 3-Phosphate  (cytosol)
   Genes: AKR1A1
   Evidence: PMID 3615425

Genes: GK5, GK2, GK, GK3, CHPT1, CEPT1, GPD1, GPD1L, GPD2, GPAM, GPAT3, GPAT4, GPAT2, ABHD5, AGPAT4, MBOAT2, AGPAT5, AGPAT3, AGPAT2, MBOAT1, LCLAT1, AGPAT1, CDS2, CDS1, PGS1, CRLS1, PLPP1, LPIN2, PLPPR2, PLPPR4, PLPPR3, LPIN3, LPIN1, PLPP2, PLPP5, PLPP3, PLPP4, CDIPT, SELENOI, PISD, PTDSS2, PTDSS1, PLD1, PLD3, PLD2, PLD4, PLD6, PLA2G10, PLA2G3, PLA2G4C, PLA2G4A, PLA2G2D, PLA2G12A, PLA2G5, PLA2G12B, PLA2G2F, PLA2G4D, PLB1, PLA2G4F, JMJD7-PLA2G4B, PLA2G1B, PLAAT3, PLA2G6, PLA2G2C, PLA2G4E, PLA2G2A, PLA2G2E, PLA2G4B, LPCAT2, LPCAT3, LPCAT1, LPCAT4, LYPLA2, PNPLA6, PLA2G15, LGALS13, CLC, LYPLA1, PNPLA7, PNPLA8, ASPG, CLCF1, LCAT, GPCPD1, CHKB, CHKA, PCYT1B, PCYT1A, CHAT, ACHE, BCHE, ETNK1, ETNK2, PHOSPHO1, PCYT2, PEMT, CYP27A1, AKR1A1, AGPS, PAFAH1B1, PAFAH1B3, PAFAH2, PAFAH1B2, PLA2G7, TKFC, ENPP6, DGKZ, DGKI, PTPMT1